TCA Cycle in an organism or community that the file does not name
Subsystem of 2016_02_09_model (marichards/methanococcus), a genome-scale metabolic model of an organism or community that the file does not name. It holds 4 reactions and 9 genes.

- NAD + Dihydrolipoamide <=> H+ + NADH + Lipoamide in the cytosol. Dihydrolipoamide:NAD+ oxidoreductase (EC 1.8.1.4), encoded by mmp1332.
- L-Malate <=> Fumarate + H2O in the cytosol. (S)-Malate hydro-lyase (EC 4.2.1.2), encoded by mmp0130 or mmp1548.
- CoA + Succinate + ATP <=> Phosphate + ADP + Succinyl-CoA in the cytosol. Succinate:CoA ligase (ADP-forming) (EC 6.2.1.4, 6.2.1.5), encoded by mmp1105 and mmp0955.
- H+ + CO2 + Reducedferredoxin + Succinyl-CoA <=> CoA + 2-Oxoglutarate + Oxidizedferredoxin in the cytosol. 2-oxoglutarate synthase (rev) (EC 1.2.7.3), encoded by mmp1687 and mmp1316 and mmp0003 and mmp1315.

Genes: mmp1332, mmp0130, mmp1548, mmp1105, mmp0955, mmp1687, mmp1316, mmp0003, mmp1315